A KEGG organism pathway
Organism: Acinetobacter sp. WCHAc010052 (Prokaryotes > Bacteria > other Gammaproteobacteria > Acinetobacter)
Derived from the reference map by orthology, which does not show that the pathway is active here.
Only part of this genome's gene assignments is listed here. (part 2 of 2)

## Further reactions
* Protoporphyrinogen IX <=> Protoporphyrin. Protoporphyrinogen IX + 3 Acceptor <=> Protoporphyrin + 3 Reduced acceptor (R12605, EC 1.3.99.-). Catalysed by protoporphyrinogen IX oxidase: hemJ (CDG61_04045).
* Glycine <=> Ammonia. Glycine + Tetrahydrofolate + NAD+ <=> 5,10-Methylenetetrahydrofolate + Ammonia + CO2 + NADH + H+ (R01221, EC 1.4.1.27). Catalysed by dihydrolipoyl dehydrogenase: lpdA (CDG61_05160); glycine cleavage system H protein: gcvH (CDG61_08605).
* GTP <=> 2,5-Diamino-6-(5-phospho-D-ribosylamino)pyrimidin-4(3H)-one. GTP + 4 H2O <=> Formate + 2,5-Diamino-6-(5-phospho-D-ribosylamino)pyrimidin-4(3H)-one + 2 Orthophosphate (R00425, EC 3.5.4.25). Catalysed by GTP cyclohydrolase II: ribA (CDG61_02360); 3,4-dihydroxy 2-butanone 4-phosphate synthase / GTP cyclohydrolase II: ribB (CDG61_16880).
* D-Ribulose 5-phosphate <=> L-3,4-Dihydroxybutan-2-one 4-phosphate. D-Ribulose 5-phosphate <=> L-3,4-Dihydroxybutan-2-one 4-phosphate + Formate (R07281, EC 4.1.99.12). Catalysed by 3,4-dihydroxy 2-butanone 4-phosphate synthase: ribB (CDG61_04935); 3,4-dihydroxy 2-butanone 4-phosphate synthase / GTP cyclohydrolase II: ribB.
* Aminoimidazole ribotide <=> 4-Amino-2-methyl-5-(phosphooxymethyl)pyrimidine. Aminoimidazole ribotide + S-Adenosyl-L-methionine <=> 4-Amino-2-methyl-5-(phosphooxymethyl)pyrimidine + 5'-Deoxyadenosine + L-Methionine + Formate + CO (R03472, EC 4.1.99.17). Catalysed by phosphomethylpyrimidine synthase: thiC (CDG61_16160).
* Thiamin monophosphate <=> Thiamin diphosphate. ATP + Thiamin monophosphate <=> ADP + Thiamin diphosphate (R00617, EC 2.7.4.16). Catalysed by thiamine-monophosphate kinase: thiL (CDG61_16895).
* 2-Polyprenyl-6-hydroxyphenol <=> 2-Polyprenyl-6-methoxyphenol. 2-Polyprenyl-6-hydroxyphenol + S-Adenosyl-L-methionine <=> 2-Polyprenyl-6-methoxyphenol + S-Adenosyl-L-homocysteine (R08769, EC 2.1.1.222). Catalysed by 2-polyprenyl-6-hydroxyphenyl methylase / 3-demethylubiquinone-9 3-methyltransferase: ubiG (CDG61_17075).
* 3-Demethylubiquinol <=> Ubiquinol. S-Adenosyl-L-methionine + 3-Demethylubiquinol <=> S-Adenosyl-L-homocysteine + Ubiquinol (R12657, EC 2.1.1.64). Catalysed by 2-polyprenyl-6-hydroxyphenyl methylase / 3-demethylubiquinone-9 3-methyltransferase: ubiG.
* 4-Phospho-L-aspartate <=> L-Aspartate 4-semialdehyde. L-Aspartate 4-semialdehyde + Orthophosphate + NADP+ <=> 4-Phospho-L-aspartate + NADPH + H+ (R02291, EC 1.2.1.11). Catalysed by aspartate-semialdehyde dehydrogenase: asd (CDG61_15045).
* LL-2,6-Diaminoheptanedioate <=> meso-2,6-Diaminoheptanedioate (R02735, EC 5.1.1.7). Catalysed by diaminopimelate epimerase: CDG61_06095.
* meso-2,6-Diaminoheptanedioate <=> L-Lysine. meso-2,6-Diaminoheptanedioate <=> L-Lysine + CO2 (R00451, EC 4.1.1.20). Catalysed by diaminopimelate decarboxylase: lysA (CDG61_06090).
* 2,3,4,5-Tetrahydrodipicolinate <=> N-Succinyl-2-L-amino-6-oxoheptanedioate. Succinyl-CoA + 2,3,4,5-Tetrahydrodipicolinate + H2O <=> CoA + N-Succinyl-2-L-amino-6-oxoheptanedioate (R04365, EC 2.3.1.117). Catalysed by 2,3,4,5-tetrahydropyridine-2,6-dicarboxylate N-succinyltransferase: dapD (CDG61_06450).
* L-Homoserine <=> O-Phospho-L-homoserine. ATP + L-Homoserine <=> ADP + O-Phospho-L-homoserine (R01771, EC 2.7.1.39). Catalysed by phosphoserine / homoserine phosphotransferase: thrH.
* 5-Carboxy-2-pentenoyl-CoA <=> (3S)-3-Hydroxyadipyl-CoA. 5-Carboxy-2-pentenoyl-CoA + H2O <=> (3S)-3-Hydroxyadipyl-CoA (R06942, EC 4.2.1.17). Catalysed by 3-hydroxyacyl-CoA dehydrogenase / enoyl-CoA hydratase / 3-hydroxybutyryl-CoA epimerase / enoyl-CoA isomerase: fadB.
* (3S)-3-Hydroxyadipyl-CoA <=> 3-Oxoadipyl-CoA. (3S)-3-Hydroxyadipyl-CoA + NAD+ <=> 3-Oxoadipyl-CoA + NADH + H+ (R06941, EC 1.1.1.35). Catalysed by 3-hydroxyacyl-CoA dehydrogenase / enoyl-CoA hydratase / 3-hydroxybutyryl-CoA epimerase / enoyl-CoA isomerase: fadB.
* 3-Oxoadipyl-CoA <=> Succinyl-CoA. Succinyl-CoA + Acetyl-CoA <=> CoA + 3-Oxoadipyl-CoA (R00829, EC 2.3.1.16). Catalysed by acetyl-CoA acyltransferase: fadA.
* 2-Methylcitrate <=> 2-Methyl-trans-aconitate. 2-Methylcitrate <=> 2-Methyl-trans-aconitate + H2O (R11263, EC 4.2.1.117). Catalysed by 2-methylcitrate dehydratase (2-methyl-trans-aconitate forming): acnD (CDG61_13900).
* 2-Methyl-trans-aconitate <=> (Z)-But-2-ene-1,2,3-tricarboxylate (R11264, EC 5.3.3.-). Catalysed by 2-methylaconitate isomerase: prpF (CDG61_13085).
* Enzyme N6-(dihydrolipoyl)lysine <=> Enzyme N6-(lipoyl)lysine. Enzyme N6-(dihydrolipoyl)lysine + NAD+ <=> Enzyme N6-(lipoyl)lysine + NADH + H+ (R07618, EC 1.8.1.4). Catalysed by dihydrolipoyl dehydrogenase: lpdA.
* N-Acetyl-L-glutamate <=> N-Acetyl-L-glutamate 5-phosphate. ATP + N-Acetyl-L-glutamate <=> ADP + N-Acetyl-L-glutamate 5-phosphate (R02649, EC 2.7.2.8). Catalysed by acetylglutamate kinase: argB (CDG61_04165).
* Anthraniloyl-CoA <=> 2-Methylquinolin-4-ol. Anthraniloyl-CoA + 2 Malonyl-CoA <=> 2-Methylquinolin-4-ol + 3 CO2 + 3 CoA (R12049, EC 2.3.1.-). Catalysed by acyl carrier protein: CDG61_04525.
* 3-Methyl-2-oxobutanoic acid <=> 2-Dehydropantoate. 5,10-Methylenetetrahydrofolate + 3-Methyl-2-oxobutanoic acid + H2O <=> Tetrahydrofolate + 2-Dehydropantoate (R01226, EC 2.1.2.11). Catalysed by 3-methyl-2-oxobutanoate hydroxymethyltransferase: panB (CDG61_03400).
* 2-Dehydro-3-deoxy-D-arabino-heptonate 7-phosphate <=> 3-Dehydroquinate. 2-Dehydro-3-deoxy-D-arabino-heptonate 7-phosphate <=> 3-Dehydroquinate + Orthophosphate (R03083, EC 4.2.3.4). Catalysed by 3-dehydroquinate synthase: CDG61_01850.
* 3-Dehydroquinate <=> 3-Dehydroshikimate. 3-Dehydroquinate <=> 3-Dehydroshikimate + H2O (R03084, EC 4.2.1.10). Catalysed by 3-dehydroquinate dehydratase II: aroQ (CDG61_09060).
* Shikimate <=> Shikimate 3-phosphate. ATP + Shikimate <=> ADP + Shikimate 3-phosphate (R02412, EC 2.7.1.71). Catalysed by shikimate kinase: aroK (CDG61_01845).
* D-Glucose 1-phosphate <=> UDP-glucose. UTP + D-Glucose 1-phosphate <=> Diphosphate + UDP-glucose (R00289, EC 2.7.7.9). Catalysed by UTP--glucose-1-phosphate uridylyltransferase: galU (CDG61_16930).
* 10-Formyltetrahydrofolate <=> 5,10-Methenyltetrahydrofolate. 5,10-Methenyltetrahydrofolate + H2O <=> 10-Formyltetrahydrofolate + H+ (R01655, EC 3.5.4.9). Catalysed by methylenetetrahydrofolate dehydrogenase (NADP+) / methenyltetrahydrofolate cyclohydrolase: folD (CDG61_05355).
* 5,10-Methenyltetrahydrofolate <=> 5,10-Methylenetetrahydrofolate. 5,10-Methylenetetrahydrofolate + NADP+ <=> 5,10-Methenyltetrahydrofolate + NADPH (R01220, EC 1.5.1.5). Catalysed by methylenetetrahydrofolate dehydrogenase (NADP+) / methenyltetrahydrofolate cyclohydrolase: folD.
* 5,10-Methylenetetrahydrofolate <=> 5-Methyltetrahydrofolate. 5-Methyltetrahydrofolate + NAD+ <=> 5,10-Methylenetetrahydrofolate + NADH + H+ (R07168, EC 1.5.1.54). Catalysed by methylenetetrahydrofolate reductase (NADH): metF (CDG61_05630).
* 2-Oxo-3-hydroxy-4-phosphobutanoate <=> O-Phospho-4-hydroxy-L-threonine. O-Phospho-4-hydroxy-L-threonine + 2-Oxoglutarate <=> 2-Oxo-3-hydroxy-4-phosphobutanoate + L-Glutamate (R05085, EC 2.6.1.52). Catalysed by phosphoserine aminotransferase: CDG61_06160.
* O-Phospho-4-hydroxy-L-threonine <=> 2-Amino-3-oxo-4-phosphonooxybutyrate. O-Phospho-4-hydroxy-L-threonine + NAD+ <=> 2-Amino-3-oxo-4-phosphonooxybutyrate + NADH + H+ (R05681, EC 1.1.1.262). Catalysed by 4-hydroxythreonine-4-phosphate dehydrogenase: pdxA (CDG61_03715).
* 2-Amino-3-oxo-4-phosphonooxybutyrate <=> 3-Amino-2-oxopropyl phosphate. 2-Amino-3-oxo-4-phosphonooxybutyrate <=> 3-Amino-2-oxopropyl phosphate + CO2 (R07406, EC 1.1.1.262). Catalysed by 4-hydroxythreonine-4-phosphate dehydrogenase: pdxA.
* Thiamin monophosphate <=> Thiamine. Thiamin monophosphate + H2O <=> Thiamine + Orthophosphate (R02135, EC 3.1.3.100). Catalysed by ribosome biogenesis GTPase / thiamine phosphate phosphatase: rsgA (CDG61_03230).
* Dethiobiotin <=> Biotin. Dethiobiotin + Sulfur donor + 2 S-Adenosyl-L-methionine + 2 e- + 2 H+ <=> Biotin + 2 L-Methionine + 2 5'-Deoxyadenosine (R01078, EC 2.8.1.6). Catalysed by biotin synthase: bioB (CDG61_10265).
* L-Threonine <=> 2-Oxobutanoate. L-Threonine <=> 2-Oxobutanoate + Ammonia (R00996, EC 4.3.1.19). Catalysed by threonine dehydratase: ilvA (CDG61_08025).
* Iminoaspartate <=> Quinolinate. Quinolinate + 2 H2O + Orthophosphate <=> Iminoaspartate + Glycerone phosphate (R04292, EC 2.5.1.72). Catalysed by quinolinate synthase: nadA (CDG61_14130).
* L-Serine <=> Pyruvate. L-Serine <=> Pyruvate + Ammonia (R00220, EC 4.3.1.19). Catalysed by threonine dehydratase: ilvA.
* UTP <=> CTP. ATP + UTP + Ammonia <=> ADP + Orthophosphate + CTP (R00571, EC 6.3.4.2). Catalysed by CTP synthase: CDG61_07735.
* UTP <=> CTP. ATP + UTP + L-Glutamine + H2O <=> ADP + Orthophosphate + CTP + L-Glutamate (R00573, EC 6.3.4.2). Catalysed by CTP synthase: CDG61_07735.
* 3-Deoxy-D-manno-octulosonate <=> CMP-3-deoxy-D-manno-octulosonate. CTP + 3-Deoxy-D-manno-octulosonate <=> Diphosphate + CMP-3-deoxy-D-manno-octulosonate (R03351, EC 2.7.7.38). Catalysed by 3-deoxy-manno-octulosonate cytidylyltransferase (CMP-KDO synthetase): kdsB (CDG61_09965).
* Sulfate <=> Adenylyl sulfate. ATP + Sulfate <=> Diphosphate + Adenylyl sulfate (R00529, EC 2.7.7.4). Catalysed by sulfate adenylyltransferase subunit 1: cysN (CDG61_12365); sulfate adenylyltransferase subunit 2: cysD (CDG61_12370).
* Dihydrolipoylprotein <=> Lipoylprotein. Dihydrolipoylprotein + NAD+ <=> Lipoylprotein + NADH + H+ (R03815, EC 1.8.1.4). Catalysed by dihydrolipoyl dehydrogenase: lpdA.
* sn-Glycerol 3-phosphate <=> 1-Acyl-sn-glycerol 3-phosphate. sn-Glycerol 3-phosphate + Acyl-CoA <=> 1-Acyl-sn-glycerol 3-phosphate + CoA (R00851, EC 2.3.1.15). Catalysed by glycerol-3-phosphate O-acyltransferase: plsB (CDG61_02450).
* 3-(Methylthio)propanoate <=> 3-(Methylthio)propanoyl-CoA. ATP + 3-(Methylthio)propanoate + CoA <=> AMP + Diphosphate + 3-(Methylthio)propanoyl-CoA (R10820, EC 6.2.1.44). Catalysed by 3-(methylthio)propionyl---CoA ligase: CDG61_10280.
* gamma-L-Glutamyl-L-cysteine <=> Glutathione. ATP + gamma-L-Glutamyl-L-cysteine + Glycine <=> ADP + Orthophosphate + Glutathione (R00497, EC 6.3.2.3). Catalysed by glutathione synthase: CDG61_01110.
* Nitrite <=> Ammonia. Ammonia + 3 NAD+ + 2 H2O <=> Nitrite + 3 NADH + 3 H+ (R00787, EC 1.7.1.4). Catalysed by nitrite reductase [NAD(P)H] large subunit: nirD (CDG61_06005).
* Nitrite <=> Ammonia. Ammonia + 3 NADP+ + 2 H2O <=> Nitrite + 3 NADPH + 3 H+ (R00789, EC 1.7.1.4). Catalysed by nitrite reductase [NAD(P)H] large subunit: nirD.
* Ubiquinone + NADH + H+ => Ubiquinol + NAD+. Ubiquinone + NADH + H+ + 4 H+ <=> Ubiquinol + NAD+ + 4 H+ (R11945, EC 7.1.1.2). Catalysed by NADH-quinone oxidoreductase subunit E: nuoE (CDG61_13055); NADH-quinone oxidoreductase subunit F: nuoF (CDG61_13050); NADH-quinone oxidoreductase subunit H: nuoH (CDG61_13040); NADH-quinone oxidoreductase subunit I: nuoI (CDG61_13035); NADH-quinone oxidoreductase subunit K: nuoK (CDG61_13025); NADH-quinone oxidoreductase subunit N: nuoN (CDG61_13010).
* 2-Oxoadipate <=> Glutaryl-CoA. 2-Oxoadipate + CoA + NAD+ <=> Glutaryl-CoA + CO2 + NADH + H+ (R01933, EC 1.2.1.-). Catalysed by dihydrolipoyl dehydrogenase: lpdA.
* (S)-3-Hydroxybutanoyl-CoA <=> (R)-3-Hydroxybutanoyl-CoA (R03276, EC 5.1.2.3). Catalysed by 3-hydroxyacyl-CoA dehydrogenase / enoyl-CoA hydratase / 3-hydroxybutyryl-CoA epimerase / enoyl-CoA isomerase: fadB.
* Propanoyl-CoA <=> 2-Methylacetoacetyl-CoA. Propanoyl-CoA + Acetyl-CoA <=> CoA + 2-Methylacetoacetyl-CoA (R00927, EC 2.3.1.16). Catalysed by acetyl-CoA acyltransferase: fadA.
* Pyruvate <=> Acetyl-CoA. Pyruvate + CoA + NAD+ <=> Acetyl-CoA + CO2 + NADH + H+ (R00209, EC 1.2.1.104). Catalysed by pyruvate dehydrogenase E1 component: aceE (CDG61_01160); dihydrolipoyl dehydrogenase: lpdA.
* 2-Oxoglutarate <=> Succinyl-CoA. 2-Oxoglutarate + CoA + NAD+ <=> Succinyl-CoA + CO2 + NADH + H+ (R08549, EC 1.2.1.105). Catalysed by 2-oxoglutarate dehydrogenase E1 component: CDG61_05150; dihydrolipoyl dehydrogenase: lpdA.
* 2-Methylprop-2-enoyl-CoA <=> (S)-3-Hydroxyisobutyryl-CoA. 2-Methylprop-2-enoyl-CoA + H2O <=> (S)-3-Hydroxyisobutyryl-CoA (R04224, EC 4.2.1.17). Catalysed by 3-hydroxyacyl-CoA dehydrogenase / enoyl-CoA hydratase / 3-hydroxybutyryl-CoA epimerase / enoyl-CoA isomerase: fadB.
* Guanosine 3'-diphosphate 5'-triphosphate <=> Guanosine 3',5'-bis(diphosphate). Guanosine 3'-diphosphate 5'-triphosphate + H2O <=> Guanosine 3',5'-bis(diphosphate) + Orthophosphate (R03409, EC 3.6.1.11, 3.6.1.40). Catalysed by exopolyphosphatase / guanosine-5'-triphosphate,3'-diphosphate pyrophosphatase: ppx (CDG61_03550).
* Guanine <=> GMP. GMP + Diphosphate <=> Guanine + 5-Phospho-alpha-D-ribose 1-diphosphate (R01229, EC 2.4.2.8). Catalysed by hypoxanthine phosphoribosyltransferase: hpt (CDG61_17360).
* Xanthine <=> Xanthosine 5'-phosphate. Xanthosine 5'-phosphate + Diphosphate <=> Xanthine + 5-Phospho-alpha-D-ribose 1-diphosphate (R02142, EC 2.4.2.8). Catalysed by hypoxanthine phosphoribosyltransferase: hpt.
* dGTP <=> dGMP. dGTP + H2O <=> dGMP + Diphosphate (R01855, EC 3.6.1.-). Catalysed by XTP/dITP diphosphohydrolase: rdgB (CDG61_02860).
* Tetrahydrofolate <=> 10-Formyltetrahydrofolate. 10-Formyltetrahydrofolate + H2O <=> Formate + Tetrahydrofolate (R00944, EC 3.5.1.10). Catalysed by formyltetrahydrofolate deformylase: purU (CDG61_14910).
* Dimethyl sulfone <=> Methanesulfonic acid. Dimethyl sulfone + 2 Reduced FMN + 2 Oxygen <=> Methanesulfonic acid + Formaldehyde + 2 FMN + 2 H2O (R10203, EC 1.14.14.35). Catalysed by dimethylsulfone monooxygenase: sfnG (CDG61_01275).
* Methanesulfonic acid <=> Sulfite. Methanesulfonic acid + Reduced FMN + Oxygen <=> FMN + Sulfite + H2O + Formaldehyde (R10206, EC 1.14.14.34, 1.14.14.5). Catalysed by alkanesulfonate monooxygenase: ssuD (CDG61_17120).
* IMP <=> Hypoxanthine. IMP + Diphosphate <=> Hypoxanthine + 5-Phospho-alpha-D-ribose 1-diphosphate (R01132, EC 2.4.2.8). Catalysed by hypoxanthine phosphoribosyltransferase: hpt.
* Dimethylallyl diphosphate <=> tRNA containing 6-isopentenyladenosine. Dimethylallyl diphosphate + tRNA adenine <=> Diphosphate + tRNA containing 6-isopentenyladenosine (R01122, EC 2.5.1.75). Catalysed by tRNA dimethylallyltransferase: miaA (CDG61_10030).
* Thiamin diphosphate <=> Thiamin monophosphate. Thiamin diphosphate + H2O <=> Thiamin monophosphate + Orthophosphate (R00615, EC 3.6.1.-). Catalysed by ribosome biogenesis GTPase / thiamine phosphate phosphatase: rsgA.
* Links Ubiquinol and Ubiquinone. 2 Ubiquinol + Oxygen + 4 H+ <=> 2 Ubiquinone + 2 H2O + 4 H+ (R11325, EC 7.1.1.7). Catalysed by cytochrome bd ubiquinol oxidase subunit II: cydB (CDG61_07950).
* Links Ubiquinol and Ubiquinone. 2 Ubiquinol + Oxygen + 8 H+ <=> 2 Ubiquinone + 2 H2O + 8 H+ (R11335, EC 7.1.1.3). Catalysed by cytochrome o ubiquinol oxidase subunit I: cyoB (CDG61_06945).
* Nicotinate D-ribonucleotide <=> Nicotinate. Nicotinate D-ribonucleotide + Diphosphate + ADP + Orthophosphate <=> Nicotinate + 5-Phospho-alpha-D-ribose 1-diphosphate + ATP + H2O + H+ (R01724, EC 6.3.4.21). Catalysed by nicotinate phosphoribosyltransferase: pncB (CDG61_00860).
* O-Phospho-L-serine <=> L-Cysteine. O-Phospho-L-serine + Hydrogen sulfide <=> L-Cysteine + Orthophosphate (R07274, EC 2.5.1.47). Catalysed by cysteine synthase: cysK.
* 3-Hydroxypimeloyl-CoA <=> 3-Oxopimeloyl-CoA. 3-Hydroxypimeloyl-CoA + NAD+ <=> 3-Oxopimeloyl-CoA + NADH + H+ (R05305, EC 1.1.1.35). Catalysed by 3-hydroxyacyl-CoA dehydrogenase / enoyl-CoA hydratase / 3-hydroxybutyryl-CoA epimerase / enoyl-CoA isomerase: fadB.
* 3-Oxopimeloyl-CoA <=> Glutaryl-CoA. 3-Oxopimeloyl-CoA + CoA <=> Glutaryl-CoA + Acetyl-CoA (R05586, EC 2.3.1.16). Catalysed by acetyl-CoA acyltransferase: fadA.
* O-Acetyl-L-serine <=> S-Sulfo-L-cysteine. O-Acetyl-L-serine + Thiosulfate <=> S-Sulfo-L-cysteine + Acetate (R03132, EC 2.5.1.144). Catalysed by S-sulfo-L-cysteine synthase (O-acetyl-L-serine-dependent): cysM (CDG61_14570).
* CDP-diacylglycerol <=> Phosphatidylglycerophosphate. CDP-diacylglycerol + sn-Glycerol 3-phosphate <=> CMP + Phosphatidylglycerophosphate (R01801, EC 2.7.8.5). Catalysed by CDP-diacylglycerol---glycerol-3-phosphate 3-phosphatidyltransferase: pgsA (CDG61_15835).
* ITP <=> IMP. ITP + H2O <=> IMP + Diphosphate (R00720, EC 3.6.1.66). Catalysed by XTP/dITP diphosphohydrolase: rdgB.
* (R)-S-Lactoylglutathione <=> Methylglyoxal. (R)-S-Lactoylglutathione <=> Glutathione + Methylglyoxal (R02530, EC 4.4.1.5). Catalysed by lactoylglutathione lyase: gloA (CDG61_06860).
* XTP <=> Xanthosine 5'-phosphate. XTP + H2O <=> Xanthosine 5'-phosphate + Diphosphate (R02720, EC 3.6.1.66). Catalysed by XTP/dITP diphosphohydrolase: rdgB.
* Glutaminyl-tRNA <=> L-Glutamyl-tRNA(Gln). Glutaminyl-tRNA + L-Glutamate + Orthophosphate + ADP <=> L-Glutamyl-tRNA(Gln) + L-Glutamine + ATP + H2O (R03905, EC 6.3.5.7). Catalysed by aspartyl-tRNA(Asn)/glutamyl-tRNA(Gln) amidotransferase subunit B: gatB (CDG61_13165); aspartyl-tRNA(Asn)/glutamyl-tRNA(Gln) amidotransferase subunit C: gatC (CDG61_13155).
* 3-Hydroxyisovaleryl-CoA <=> 3-Methylcrotonyl-CoA. 3-Hydroxyisovaleryl-CoA <=> 3-Methylcrotonyl-CoA + H2O (R04137, EC 4.2.1.17). Catalysed by 3-hydroxyacyl-CoA dehydrogenase / enoyl-CoA hydratase / 3-hydroxybutyryl-CoA epimerase / enoyl-CoA isomerase: fadB.
* 2-Aminoethylphosphonate <=> Phosphonoacetaldehyde. 2-Aminoethylphosphonate + Pyruvate <=> Phosphonoacetaldehyde + L-Alanine (R04152, EC 2.6.1.37). Catalysed by 2-aminoethylphosphonate-pyruvate transaminase: phnW (CDG61_08980).
* (2S,3S)-3-Hydroxy-2-methylbutanoyl-CoA <=> 2-Methylacetoacetyl-CoA. (2S,3S)-3-Hydroxy-2-methylbutanoyl-CoA + NAD+ <=> 2-Methylacetoacetyl-CoA + NADH + H+ (R04203, EC 1.1.1.35). Catalysed by 3-hydroxyacyl-CoA dehydrogenase / enoyl-CoA hydratase / 3-hydroxybutyryl-CoA epimerase / enoyl-CoA isomerase: fadB.
* (2S,3S)-3-Hydroxy-2-methylbutanoyl-CoA <=> 2-Methylbut-2-enoyl-CoA. (2S,3S)-3-Hydroxy-2-methylbutanoyl-CoA <=> 2-Methylbut-2-enoyl-CoA + H2O (R04204, EC 4.2.1.17). Catalysed by 3-hydroxyacyl-CoA dehydrogenase / enoyl-CoA hydratase / 3-hydroxybutyryl-CoA epimerase / enoyl-CoA isomerase: fadB.
* 4-Fluorocatechol <=> 3-Fluoro-cis,cis-muconate. 4-Fluorocatechol + Oxygen <=> 3-Fluoro-cis,cis-muconate (R08115, EC 1.13.11.1). Catalysed by catechol 1,2-dioxygenase: catA.
* gamma-L-Glutamyl-L-2-aminobutyrate <=> Ophthalmate. ATP + gamma-L-Glutamyl-L-2-aminobutyrate + Glycine <=> ADP + Orthophosphate + Ophthalmate (R10994, EC 6.3.2.3). Catalysed by glutathione synthase: CDG61_01110.
* H. pylori KDO2-lipid IVA <=> Stearoyl-KDO2-lipid IVA. Octadecanoyl-[acyl-carrier protein] + H. pylori KDO2-lipid IVA <=> Stearoyl-KDO2-lipid IVA + Acyl-carrier protein (R12193, EC 2.3.1.-). Catalysed by Kdo2-lipid IVA lauroyltransferase/acyltransferase: CDG61_15025.

## Other genes on the map
* atpA (CDG61_16685): F-type H+/Na+-transporting ATPase subunit alpha [K02111; EC 7.1.2.2, 7.2.2.1]
* atpD (CDG61_16675): F-type H+/Na+-transporting ATPase subunit beta [K02112; EC 7.1.2.2, 7.2.2.1]
* CDG61_16680: F0F1 ATP synthase subunit gamma [K02115]
* cyoD (CDG61_06935): cytochrome o ubiquinol oxidase subunit IV [K02300]
* CDG61_11185: acyl-CoA desaturase [K22769; EC 1.14.19.-]

The pathway described above: Metabolic pathways - Acinetobacter sp. WCHAc010052
KEGG pathway acwc01100

## Modules complete in this genome
* Valine/isoleucine biosynthesis, pyruvate => valine / 2-oxobutanoate => isoleucine (M00019)
* Cysteine biosynthesis, serine => cysteine (M00021)
* De novo purine biosynthesis, PRPP + glutamine => IMP (M00048)
* CMP-KDO biosynthesis, ribulose-5P => CMP-KDO (M00063)
* NADH:quinone oxidoreductase, prokaryotes (M00144)
* Succinate dehydrogenase, prokaryotes (M00149)
* Citrate cycle, first carbon oxidation, oxaloacetate => 2-oxoglutarate (M00010)
* Citrate cycle, second carbon oxidation, 2-oxoglutarate => oxaloacetate (M00011)
* Glyoxylate cycle (M00012)
* Lysine biosynthesis, succinyl-DAP pathway, aspartate => lysine (M00016)
* Isoleucine biosynthesis, threonine => 2-oxobutanoate => isoleucine (M00570)
* F-type ATPase, prokaryotes and chloroplasts (M00157)
* Leucine biosynthesis, 2-oxoisovalerate => 2-oxoisocaproate (M00432)
* beta-Oxidation (M00087)
* Lipoic acid biosynthesis, plants and bacteria, octanoyl-ACP => dihydrolipoyl-E2/H (M00881)
* UDP-GlcNAc biosynthesis, prokaryotes, Fru-6P => UDP-GlcNAc (M00909)
* UDP-MurNAc biosynthesis, Fru-6P => UDP-MurNAc (M00995)
* PreQ1 biosynthesis, GTP => 7-Aminomethyl-7-deazaguanine (M00988)
